# C5-Branched dibasic acid metabolism - Coxiella burnetii CbuG_Q212
KEGG pathway cbg00660
Organism: Coxiella burnetii CbuG_Q212 (Prokaryotes > Bacteria > other Gammaproteobacteria > Coxiella)
Projected from a reference pathway through KEGG orthologs, so not all of it need apply to this organism.
Class: Metabolism > Carbohydrate metabolism

Reactions
- (S)-2-Acetolactate => (R)-Acetoin. (S)-2-Acetolactate <=> (R)-Acetoin + CO2 (R02948, EC 4.1.1.5). Catalysed by acetolactate decarboxylase: aldC (CbuG_0905).
- Itaconate <=> Itaconyl-CoA. ATP + Itaconate + CoA <=> ADP + Orthophosphate + Itaconyl-CoA (R02404, EC 6.2.1.5). Catalysed by succinyl-CoA synthetase alpha subunit: sucD (CbuG_0617); succinyl-CoA synthetase beta subunit: sucC (CbuG_0616).
- (3S)-Citramalyl-CoA <=> Pyruvate. (3S)-Citramalyl-CoA <=> Acetyl-CoA + Pyruvate (R00237, EC 4.1.3.25). Catalysed by (S)-citramalyl-CoA lyase: CbuG_1635.
- (3S)-Citramalyl-CoA <=> Itaconyl-CoA. (3S)-Citramalyl-CoA <=> Itaconyl-CoA + H2O (R02491, EC 4.2.1.56). Catalysed by itaconyl-CoA hydratase: CbuG_1636.
